A KEGG organism pathway
Organism: Paenibacillus sp. IHB B 3084 (Prokaryotes > Bacteria > Bacilli > Paenibacillus)
Projected from a reference pathway through KEGG orthologs, so not all of it need apply to this organism.

[Reaction sequence 1]
1) L-Aspartate => Iminoaspartate. L-Aspartate + Oxygen <=> Iminoaspartate + Hydrogen peroxide (R00481, EC 1.4.3.16). Catalysed by L-aspartate oxidase: ASL14_11595.
2) Iminoaspartate => Quinolinate. Quinolinate + 2 H2O + Orthophosphate <=> Iminoaspartate + Glycerone phosphate (R04292, EC 2.5.1.72). Catalysed by quinolinate synthase: ASL14_24715.
3) Quinolinate => Nicotinate D-ribonucleotide. Nicotinate D-ribonucleotide + Diphosphate + CO2 <=> Quinolinate + 5-Phospho-alpha-D-ribose 1-diphosphate (R03348, EC 2.4.2.19). Catalysed by nicotinate-nucleotide pyrophosphorylase (carboxylating): ASL14_11590.
4) Nicotinate D-ribonucleotide <=> Deamino-NAD+. ATP + Nicotinate D-ribonucleotide <=> Diphosphate + Deamino-NAD+ (R03005, EC 2.7.7.18). Catalysed by nicotinate-nucleotide adenylyltransferase: nadD (ASL14_21105).
5) Deamino-NAD+ => NAD+. ATP + Deamino-NAD+ + Ammonia <=> AMP + Diphosphate + NAD+ (R00189, EC 6.3.1.5). Catalysed by NAD+ synthase: ASL14_08230.

[Further reactions]
  Nicotinate D-ribonucleotide <=> Nicotinate. Nicotinate D-ribonucleotide + Diphosphate + ADP + Orthophosphate <=> Nicotinate + 5-Phospho-alpha-D-ribose 1-diphosphate + ATP + H2O + H+ (R01724, EC 6.3.4.21). Catalysed by nicotinate phosphoribosyltransferase: ASL14_00965.
  Nicotinate D-ribonucleotide => Nicotinate D-ribonucleoside. Nicotinate D-ribonucleotide + H2O <=> Nicotinate D-ribonucleoside + Orthophosphate (R03346, EC 3.1.3.5). Catalysed by 5'-nucleotidase / UDP-sugar diphosphatase: ASL14_06060.
  Nicotinate D-ribonucleoside <=> Nicotinate. Nicotinate D-ribonucleoside + Orthophosphate <=> Nicotinate + alpha-D-Ribose 1-phosphate + H+ (R02295, EC 2.4.2.1). Catalysed by purine-nucleoside phosphorylase: ASL14_22985; purine-nucleoside phosphorylase: ASL14_16185.
  Deamino-NAD+ => Nicotinate D-ribonucleotide. Deamino-NAD+ + H2O <=> AMP + Nicotinate D-ribonucleotide (R03004, EC 3.6.1.22). Catalysed by NAD+ diphosphatase: ASL14_09140.
  NAD+ => Nicotinamide D-ribonucleotide. NAD+ + H2O <=> AMP + Nicotinamide D-ribonucleotide (R00103, EC 3.6.1.22). Catalysed by NAD+ diphosphatase: ASL14_09140.
  Nicotinamide D-ribonucleotide <=> NAD+. ATP + Nicotinamide D-ribonucleotide <=> Diphosphate + NAD+ (R00137, EC 2.7.7.18). Catalysed by nicotinate-nucleotide adenylyltransferase: nadD.
  NAD+ => NADP+. ATP + NAD+ <=> ADP + NADP+ (R00104, EC 2.7.1.23). Catalysed by NAD+ kinase: ppnK (ASL14_17185).
  NAD+ => Nicotinamide. NAD+ + Histone N6-acetyl-L-lysine + H2O <=> Nicotinamide + Histone-L-lysine + O-Acetyl-ADP-ribose + H+ (R10633, EC 2.3.1.286). Catalysed by NAD-dependent protein deacetylase/lipoamidase: ASL14_19440.
  NAD+ => Nicotinamide. NAD+ + Protein N6-acetyl-L-lysine + H2O <=> Nicotinamide + Protein lysine + O-Acetyl-ADP-ribose + H+ (R10634, EC 2.3.1.286). Catalysed by NAD-dependent protein deacetylase/lipoamidase: ASL14_19440.
  Nicotinamide D-ribonucleotide => Nicotinamide-beta-riboside. Nicotinamide D-ribonucleotide + H2O <=> Nicotinamide-beta-riboside + Orthophosphate (R02323, EC 3.1.3.5). Catalysed by 5'-nucleotidase / UDP-sugar diphosphatase: ASL14_06060.
  Nicotinamide-beta-riboside <=> Nicotinamide. Nicotinamide-beta-riboside + Orthophosphate <=> Nicotinamide + alpha-D-Ribose 1-phosphate (R02294, EC 2.4.2.1). Catalysed by purine-nucleoside phosphorylase: ASL14_22985; purine-nucleoside phosphorylase: ASL14_16185.

The pathway described above: Nicotinate and nicotinamide metabolism - Paenibacillus sp. IHB B 3084
KEGG pathway paih00760
Class: Metabolism > Metabolism of cofactors and vitamins

[Modules complete in this genome]
  NAD biosynthesis, aspartate => quinolinate => NAD (M00115)
